Butanoate metabolism in Desulfovibrio legallii KHC7
Subsystem of EMBL GEMs Desulfovibrio legallii KHC7, a genome-scale metabolic model of Desulfovibrio legallii KHC7. It holds 6 reactions and 5 genes.
The model file names no subsystems; reactions are grouped by the subsystem or pathway that their identifiers have in BiGG, VMH, KEGG or MetaCyc, so a group may be only a fragment of its pathway.

- Nicotinamide adenine dinucleotide + R R 2 3 Butanediol <=> H+ + Nicotinamide adenine dinucleotide - reduced + R Acetoin in the cytosol. R R  butanediol dehydrogenase (EC 1.1.1.4), encoded by WP_092152723.1.
- Nicotinamide adenine dinucleotide + R Acetoin => H+ + Nicotinamide adenine dinucleotide - reduced + Diacetyl in the cytosol. Acetoin dehydrogenase (EC 1.1.1.303), encoded by WP_092152731.1.
- Nicotinamide adenine dinucleotide phosphate + R Acetoin => H+ + Nicotinamide adenine dinucleotide phosphate - reduced + Diacetyl in the cytosol. Acetoin dehydrogenase, encoded by WP_092152731.1.
- ATP + Butyrate (n-C4:0) => ADP + Butanoyl phosphate in the cytosol. Butyrate kinase (EC 2.7.2.7), encoded by WP_092152506.1.
- Butanoyl-CoA + Phosphate <=> Coenzyme A + Butanoyl phosphate in the cytosol. Phosphate butyryltransferase (EC 2.3.1.19), encoded by WP_092152505.1.
- CO2 + H2O <=> H+ + Bicarbonate in the cytosol. HCO3 equilibration reaction (EC 4.2.1.1), encoded by WP_092155328.1 (can also be spontaneous).

Genes: WP_092152731.1, WP_092152723.1, WP_092152506.1, WP_092155328.1, WP_092152505.1